One subsystem of AGORA2 Pseudomonas stutzeri ATCC 14405 CCUG 16156, a genome-scale metabolic model of Pseudomonas stutzeri ATCC 14405 CCUG 16156, version 2.01: 13 reactions and 24 genes.
Reactions are grouped by the subsystem they have in other AGORA2 strains.

reaction | equation | compartment | EC | gene rule | PMID
aldehyde dehydrogenase (aminoacetaldehyde, nad[c]) | Aminoacetaldehyde + Water + Nicotinamide adenine dinucleotide ⇌ Glycine + 2 proton + Nicotinamide adenine dinucleotide - reduced | cytoplasm | 1.2.1.3 | PSTZOBELL_RS07700 or PSTZOBELL_RS09530 or PSTZOBELL_RS10705 | -
Acetyl-CoA:carbon-dioxide ligase (ADP-forming) | Acetyl-CoA + Carboxybiotin-carboxyl-carrier protein → Holocarboxylase (biotin covalent bound to Lys residue of apoC) + Malonyl-CoA | cytoplasm | 6.4.1.2 | PSTZOBELL_RS20240 and PSTZOBELL_RS18525 | -
acetate kinase | Acetate + ATP ⇌ Acetyl phosphate + ADP | cytoplasm | 2.7.2.1 | PSTZOBELL_RS20565 | -
phosphotransacetylase | Acetyl-CoA + hydrogenphosphate ⇌ Acetyl phosphate + Coenzyme A | cytoplasm | 2.3.1.8 | PSTZOBELL_RS20560 | -
2-Oxogluterate synthase | Carbon dioxide + Nicotinamide adenine dinucleotide - reduced + Succinyl-CoA → 2-Oxoglutarate + Coenzyme A + Nicotinamide adenine dinucleotide | cytoplasm | 1.2.4.2, 1.8.1.4, 2.3.1.61 | PSTZOBELL_RS19030 or PSTZOBELL_RS19020 or PSTZOBELL_RS19025 | -
alcohol dehydrogenase (glycerol) | D-Glyceraldehyde + proton + Nicotinamide adenine dinucleotide - reduced ⇌ Glycerol + Nicotinamide adenine dinucleotide | cytoplasm | 1.1.1.1 | PSTZOBELL_RS04250 or PSTZOBELL_RS05805 or PSTZOBELL_RS18100 or PSTZOBELL_RS17185 or PSTZOBELL_RS01585 or PSTZOBELL_RS11845 or PSTZOBELL_RS10710 or PSTZOBELL_RS16165 | -
Malic Enzyme (NADP) | L-malate + Nicotinamide adenine dinucleotide phosphate → Carbon dioxide + Nicotinamide adenine dinucleotide phosphate - reduced + Pyruvate | cytoplasm | 1.1.1.40 | PSTZOBELL_RS12140 | -
D-Lactate Dehydrogenase | D-lactate + Nicotinamide adenine dinucleotide ⇌ proton + Nicotinamide adenine dinucleotide - reduced + Pyruvate | cytoplasm | 1.1.1.28 | PSTZOBELL_RS14110 | -
phosphoenolpyruvate carboxylase, reversible | proton + Oxaloacetate + hydrogenphosphate ⇌ Carbon dioxide + Water + Phosphoenolpyruvate | cytoplasm | 4.1.1.31 | PSTZOBELL_RS13395 | -
D-Lactate dehydrogenase irreversible | 2 Ferricytochrome c + D-lactate → 2 Ferrocytochrome C + 2 proton + Pyruvate | cytoplasm | 1.1.2.4, 1.1.2.5 | PSTZOBELL_RS14110 | -
Hydroxyacylglutathione Hydrolase | Water + (R)-S-lactoylglutathionate(1-) → Reduced glutathione + proton + D-lactate | cytoplasm | 3.1.2.6 | PSTZOBELL_RS06830 | -
Lactoylglutathione Lyase | Reduced glutathione + methylglyoxal → (R)-S-lactoylglutathionate(1-) | cytoplasm | 4.4.1.5 | PSTZOBELL_RS10320 or PSTZOBELL_RS10585 | -
D-lactate dehydrogenase | D-lactate + Ubiquinone-8 → Pyruvate + Ubiquinol-8 | cytoplasm | 1.1.2.4 | PSTZOBELL_RS14110 | -

Genes: PSTZOBELL_RS07700, PSTZOBELL_RS09530, PSTZOBELL_RS10705, PSTZOBELL_RS20240, PSTZOBELL_RS18525, PSTZOBELL_RS20565, PSTZOBELL_RS19030, PSTZOBELL_RS19020, PSTZOBELL_RS19025, PSTZOBELL_RS04250, PSTZOBELL_RS05805, PSTZOBELL_RS18100, PSTZOBELL_RS17185, PSTZOBELL_RS01585, PSTZOBELL_RS11845, PSTZOBELL_RS10710, PSTZOBELL_RS16165, PSTZOBELL_RS14110, PSTZOBELL_RS06830, PSTZOBELL_RS10320, PSTZOBELL_RS10585, PSTZOBELL_RS12140, PSTZOBELL_RS13395, PSTZOBELL_RS20560

Subsystem: Pyruvate metabolism